The Consensus Genome-Scale Metabolic Model of Yeast (hongzhonglu/digital_cell_course): Beta-alanine metabolism
Organism: Saccharomyces cerevisiae S288C
4 reactions and 3 genes.

1. aldehyde dehydrogenase (3-aminopropanal, NAD) (r_0172), EC 1.2.1.3
   3-aminopropanal + H2O + NAD -> beta-alanine + 2 H+ + NADH  (cytoplasm)
   Genes: HFD1 or ALD3 or ALD2
   Evidence: PMID 12586697
   KEGG R00904; MetaNetX MNXR95748

2. beta-alanine:2-oxoglutarate aminotransferase (r_4572), EC 2.6.1.19, 2.6.1.55
   2-oxoglutarate + beta-alanine <-> L-glutamate + 3-oxopropanoate  (cytoplasm)
   KEGG R00908; MetaNetX MNXR95862
   Note: metabolites observed in metabolomics data (PR #156)

3. 3-Oxopropanoate:NAD+ oxidoreductase (decarboxylating, CoA-acetylating) (r_4573), EC 1.2.1.-, 1.2.1.18, 1.2.1.27
   coenzyme A + NAD + 3-oxopropanoate -> acetyl-CoA + carbon dioxide + NADH  (cytoplasm)
   KEGG R00705; MetaNetX MNXR101665
   Note: metabolites observed in metabolomics data (PR #156)

4. 3-Oxopropanoate:NADP+ oxidoreductase (decarboxylating, CoA-acetylating) (r_4574), EC 1.2.1.-, 1.2.1.18
   coenzyme A + NADP(+) + 3-oxopropanoate -> acetyl-CoA + carbon dioxide + NADPH  (cytoplasm)
   KEGG R00706; MetaNetX MNXR106650
   Note: metabolites observed in metabolomics data (PR #156)